ecModel (SysBioChalmers/EnzymeConstrained_humanModels): Fructose and mannose metabolism
Organism: Homo sapiens
83 reactions and 37 genes.

reaction | equation | compartment | EC | gene rule | PMID
HMR_0454 | ATP + glyceraldehyde -> ADP + GAP + H+ | cytosol | 2.7.1.28 | - | -
(arm) | DHAP + glyceraldehyde -> pmet_HMR_4356 | cytosol | - | ALDOC or ALDOB or ALDOA or LOC112694756 | -
(No1) | 4.6529e-06 prot_P09972 [extracellular] + pmet_HMR_4356 [cytosol] -> fructose-1-phosphate [cytosol] | several | - | ALDOC | -
(No2) | 4.6529e-06 prot_P05062 [extracellular] + pmet_HMR_4356 [cytosol] -> fructose-1-phosphate [cytosol] | several | - | ALDOB | -
(No3) | 4.6529e-06 prot_P04075 [extracellular] + pmet_HMR_4356 [cytosol] -> fructose-1-phosphate [cytosol] | several | - | ALDOA | -
(arm) | ATP + mannose -> pmet_HMR_4490 | cytosol | - | HKDC1 or HK1 or HK2 or HK3 | -
(No1) | 4.4587e-06 prot_Q2TB90 [extracellular] + pmet_HMR_4490 [cytosol] -> ADP [cytosol] + H+ [cytosol] + mannose-6-phosphate [cytosol] | several | - | HKDC1 | -
(arm) | mannose-6-phosphate -> pmet_HMR_4385 | cytosol | - | POLR3H or PMM1 or ENSG00000140650 | -
(No1) | pmet_HMR_4385 [cytosol] + 6.3131e-05 prot_Q9Y535 [extracellular] -> mannose-1-phosphate [cytosol] | several | - | POLR3H | -
(arm) | ATP + mannose-1-phosphate -> pmet_HMR_4320 | cytosol | - | FAM20B or FN3KRP or NOL9 or FN3K or FGGY | -
(No1) | 7.7809e-07 prot_O75063 [extracellular] + pmet_HMR_4320 [cytosol] -> ADP [cytosol] + D-mannose-1,6-bisphosphate [cytosol] + H+ [cytosol] | several | - | FAM20B | -
(No2) | 7.7809e-07 prot_Q9HA64 [extracellular] + pmet_HMR_4320 [cytosol] -> ADP [cytosol] + D-mannose-1,6-bisphosphate [cytosol] + H+ [cytosol] | several | - | FN3KRP | -
(No3) | 7.7809e-07 prot_Q5SY16 [extracellular] + pmet_HMR_4320 [cytosol] -> ADP [cytosol] + D-mannose-1,6-bisphosphate [cytosol] + H+ [cytosol] | several | - | NOL9 | -
(No4) | 7.7809e-07 prot_Q9H479 [extracellular] + pmet_HMR_4320 [cytosol] -> ADP [cytosol] + D-mannose-1,6-bisphosphate [cytosol] + H+ [cytosol] | several | - | FN3K | -
(No5) | 7.7809e-07 prot_Q96C11 [extracellular] + pmet_HMR_4320 [cytosol] -> ADP [cytosol] + D-mannose-1,6-bisphosphate [cytosol] + H+ [cytosol] | several | - | FGGY | -
(arm) | GDP + H+ + mannose-1-phosphate -> pmet_HMR_4386 | cytosol | - | GMPPA or RNF123 or GMPPB or AMIGO3 | -
(No1) | pmet_HMR_4386 [cytosol] + 1.418e-06 prot_Q96IJ6 [extracellular] -> GDP-mannose [cytosol] + Pi [cytosol] | several | - | GMPPA | -
(No1) | GDP-mannose [cytosol] + 0.00034722 prot_O60547 [extracellular] -> GDP-4-dehydro-6-deoxy-D-mannose [cytosol] + H2O [cytosol] | several | - | GMDS | -
(No1) | GDP-4-dehydro-6-deoxy-D-mannose [cytosol] + H+ [cytosol] + NADH [cytosol] + 0.00037037 prot_Q13630 [extracellular] -> GDP-L-fucose [cytosol] + NAD+ [cytosol] | several | - | GFUS | -
(arm) | GDP-L-fucose + PPi -> pmet_HMR_4401 | cytosol | - | TNNI3K or FPGT or FPGT-TNNI3K | -
(No1) | pmet_HMR_4401 [cytosol] + 0.0003268 prot_Q59H18 [extracellular] -> GTP [cytosol] + H+ [cytosol] + L-fucose-1-phosphate [cytosol] | several | - | TNNI3K | -
(reversible) (arm) | GTP + H+ + L-fucose-1-phosphate -> pmet_HMR_4401_REV | cytosol | - | TNNI3K or FPGT or FPGT-TNNI3K | -
(reversible) (No1) | 4.6296 prot_Q59H18 [extracellular] + pmet_HMR_4401_REV [cytosol] -> GDP-L-fucose [cytosol] + PPi [cytosol] | several | - | TNNI3K | -
(reversible) (No2) | 0.00011111 prot_O14772 [extracellular] + pmet_HMR_4401_REV [cytosol] -> GDP-L-fucose [cytosol] + PPi [cytosol] | several | - | FPGT | -
(reversible) (No1) | ADP [cytosol] + H+ [cytosol] + L-fucose-1-phosphate [cytosol] + 0.00073099 prot_Q8N0W3 [extracellular] -> 6-deoxy-L-galactose [cytosol] + ATP [cytosol] | several | - | FCSK | -
HMR_4403 | 6-deoxy-L-galactose -> L-fuculose | cytosol | 5.3.1.25 | - | -
(No1) | 6-deoxy-L-galactose [cytosol] + ATP [cytosol] + 0.00073099 prot_Q8N0W3 [extracellular] -> ADP [cytosol] + H+ [cytosol] + L-fucose-1-phosphate [cytosol] | several | - | FCSK | -
(No2) | pmet_HMR_4401 [cytosol] + 7.716e-05 prot_O14772 [extracellular] -> GTP [cytosol] + H+ [cytosol] + L-fucose-1-phosphate [cytosol] | several | - | FPGT | -
(No1) | GDP-4-dehydro-6-deoxy-D-mannose [cytosol] + H+ [cytosol] + NADPH [cytosol] + 0.00037037 prot_Q13630 [extracellular] -> GDP-L-fucose [cytosol] + NADP+ [cytosol] | several | - | GFUS | -
(No2) | pmet_HMR_4386 [cytosol] + 2.4155e-07 prot_Q5XPI4 [extracellular] -> GDP-mannose [cytosol] + Pi [cytosol] | several | - | RNF123 | -
(No3) | pmet_HMR_4386 [cytosol] + 1.418e-06 prot_Q9Y5P6 [extracellular] -> GDP-mannose [cytosol] + Pi [cytosol] | several | - | GMPPB | -
(No4) | pmet_HMR_4386 [cytosol] + 1.418e-06 prot_Q86WK7 [extracellular] -> GDP-mannose [cytosol] + Pi [cytosol] | several | - | AMIGO3 | -
(arm) | GTP + H+ + mannose-1-phosphate -> pmet_HMR_4387 | cytosol | - | GMPPA or GMPPB or AMIGO3 | -
(No1) | 1.418e-06 prot_Q96IJ6 [extracellular] + pmet_HMR_4387 [cytosol] -> GDP-mannose [cytosol] + PPi [cytosol] | several | - | GMPPA | -
(No2) | 1.418e-06 prot_Q9Y5P6 [extracellular] + pmet_HMR_4387 [cytosol] -> GDP-mannose [cytosol] + PPi [cytosol] | several | - | GMPPB | -
(No3) | 1.418e-06 prot_Q86WK7 [extracellular] + pmet_HMR_4387 [cytosol] -> GDP-mannose [cytosol] + PPi [cytosol] | several | - | AMIGO3 | -
(No2) | pmet_HMR_4385 [cytosol] + 6.3131e-05 prot_Q92871 [extracellular] -> mannose-1-phosphate [cytosol] | several | - | PMM1 | -
(No3) | pmet_HMR_4385 [cytosol] + 6.3131e-05 prot_O15305 [extracellular] -> mannose-1-phosphate [cytosol] | several | - | ENSG00000140650 | -
(reversible) (No1) | mannose-6-phosphate [cytosol] + 9.2593e-05 prot_P34949 [extracellular] -> fructose-6-phosphate [cytosol] | several | - | MPI | -
(arm) | ATP + fructose-6-phosphate -> pmet_HMR_4297 | cytosol | - | PFKFB4 or PFKFB2 or PFKFB1 or PFKFB3 | -
(No1) | pmet_HMR_4297 [cytosol] + 0.0019841 prot_Q16877 [extracellular] -> ADP [cytosol] + fructose-2,6-bisphosphate [cytosol] + H+ [cytosol] | several | - | PFKFB4 | -
(arm) | fructose-2,6-bisphosphate + H2O -> pmet_HMR_4706 | cytosol | - | TIGAR or DLX4 or PFKFB4 or PFKFB2 or PFKFB1 or PFKFB3 | -
(No1) | pmet_HMR_4706 [cytosol] + 0.0027778 prot_Q9NQ88 [extracellular] -> fructose-6-phosphate [cytosol] + Pi [cytosol] | several | - | TIGAR | -
(No1) | fructose-6-phosphate [cytosol] + 9.2593e-05 prot_P34949 [extracellular] -> mannose-6-phosphate [cytosol] | several | - | MPI | -
(No2) | pmet_HMR_4706 [cytosol] + 0.00062143 prot_Q92988 [extracellular] -> fructose-6-phosphate [cytosol] + Pi [cytosol] | several | - | DLX4 | -
(No3) | 0.00062143 prot_Q16877 [extracellular] + pmet_HMR_4706 [cytosol] -> fructose-6-phosphate [cytosol] + Pi [cytosol] | several | - | PFKFB4 | -
(No4) | 0.00062143 prot_O60825 [extracellular] + pmet_HMR_4706 [cytosol] -> fructose-6-phosphate [cytosol] + Pi [cytosol] | several | - | PFKFB2 | -
(No5) | 0.00062143 prot_P16118 [extracellular] + pmet_HMR_4706 [cytosol] -> fructose-6-phosphate [cytosol] + Pi [cytosol] | several | - | PFKFB1 | -
(No6) | 0.00062143 prot_Q16875 [extracellular] + pmet_HMR_4706 [cytosol] -> fructose-6-phosphate [cytosol] + Pi [cytosol] | several | - | PFKFB3 | -
(No2) | pmet_HMR_4297 [cytosol] + 0.0019841 prot_O60825 [extracellular] -> ADP [cytosol] + fructose-2,6-bisphosphate [cytosol] + H+ [cytosol] | several | - | PFKFB2 | -
(No3) | pmet_HMR_4297 [cytosol] + 0.0019841 prot_P16118 [extracellular] -> ADP [cytosol] + fructose-2,6-bisphosphate [cytosol] + H+ [cytosol] | several | - | PFKFB1 | -
(No4) | pmet_HMR_4297 [cytosol] + 0.0019841 prot_Q16875 [extracellular] -> ADP [cytosol] + fructose-2,6-bisphosphate [cytosol] + H+ [cytosol] | several | - | PFKFB3 | -
(No2) | 4.4587e-06 prot_P19367 [extracellular] + pmet_HMR_4490 [cytosol] -> ADP [cytosol] + H+ [cytosol] + mannose-6-phosphate [cytosol] | several | - | HK1 | -
(No3) | 4.4587e-06 prot_P52789 [extracellular] + pmet_HMR_4490 [cytosol] -> ADP [cytosol] + H+ [cytosol] + mannose-6-phosphate [cytosol] | several | - | HK2 | -
(No4) | 4.4587e-06 prot_P52790 [extracellular] + pmet_HMR_4490 [cytosol] -> ADP [cytosol] + H+ [cytosol] + mannose-6-phosphate [cytosol] | several | - | HK3 | -
Aldehyde Reductase | D-glucitol + NAD+ -> glucose + H+ + NADH | cytosol | 1.1.1.21 | - | -
Aldehyde Reductase (reversible) | glucose + H+ + NADH -> D-glucitol + NAD+ | cytosol | 1.1.1.21 | - | -
(No1) | D-glucitol [cytosol] + NAD+ [cytosol] + 0.00010288 prot_Q00796 [extracellular] -> fructose [cytosol] + H+ [cytosol] + NADH [cytosol] | several | - | SORD | -
(No1) | ATP [cytosol] + fructose [cytosol] + 2.5025e-05 prot_P50053 [extracellular] -> ADP [cytosol] + fructose-1-phosphate [cytosol] + H+ [cytosol] | several | - | KHK | -
(arm) | ATP + fructose -> pmet_HMR_4318 | cytosol | - | FAM20B or FN3KRP or NOL9 or FN3K or FGGY | -
(No1) | 7.7809e-07 prot_O75063 [extracellular] + pmet_HMR_4318 [cytosol] -> ADP [cytosol] + fructose-3-phosphate [cytosol] + H+ [cytosol] | several | - | FAM20B | -
(No2) | 7.7809e-07 prot_Q9HA64 [extracellular] + pmet_HMR_4318 [cytosol] -> ADP [cytosol] + fructose-3-phosphate [cytosol] + H+ [cytosol] | several | - | FN3KRP | -
(No3) | 7.7809e-07 prot_Q5SY16 [extracellular] + pmet_HMR_4318 [cytosol] -> ADP [cytosol] + fructose-3-phosphate [cytosol] + H+ [cytosol] | several | - | NOL9 | -
(No4) | 7.7809e-07 prot_Q9H479 [extracellular] + pmet_HMR_4318 [cytosol] -> ADP [cytosol] + fructose-3-phosphate [cytosol] + H+ [cytosol] | several | - | FN3K | -
(No5) | 7.7809e-07 prot_Q96C11 [extracellular] + pmet_HMR_4318 [cytosol] -> ADP [cytosol] + fructose-3-phosphate [cytosol] + H+ [cytosol] | several | - | FGGY | -
(arm) | ATP + fructose -> pmet_HMR_4319 | cytosol | - | HKDC1 or HK1 or HK2 or HK3 | -
(No1) | 4.4587e-06 prot_Q2TB90 [extracellular] + pmet_HMR_4319 [cytosol] -> ADP [cytosol] + fructose-6-phosphate [cytosol] + H+ [cytosol] | several | - | HKDC1 | -
(No2) | 4.4587e-06 prot_P19367 [extracellular] + pmet_HMR_4319 [cytosol] -> ADP [cytosol] + fructose-6-phosphate [cytosol] + H+ [cytosol] | several | - | HK1 | -
(No3) | 4.4587e-06 prot_P52789 [extracellular] + pmet_HMR_4319 [cytosol] -> ADP [cytosol] + fructose-6-phosphate [cytosol] + H+ [cytosol] | several | - | HK2 | -
(No4) | 4.4587e-06 prot_P52790 [extracellular] + pmet_HMR_4319 [cytosol] -> ADP [cytosol] + fructose-6-phosphate [cytosol] + H+ [cytosol] | several | - | HK3 | -
(reversible) (No1) | fructose [cytosol] + H+ [cytosol] + NADH [cytosol] + 1.4111e-05 prot_Q00796 [extracellular] -> D-glucitol [cytosol] + NAD+ [cytosol] | several | - | SORD | -
(arm) | D-glucitol + NADP+ -> pmet_HMR_4316 | cytosol | - | AKR1B1 or AKR1B10 | -
(No1) | 1.9425e-06 prot_P15121 [extracellular] + pmet_HMR_4316 [cytosol] -> glucose [cytosol] + H+ [cytosol] + NADPH [cytosol] | several | - | AKR1B1 | -
(reversible) (arm) | glucose + H+ + NADPH -> pmet_HMR_4316_REV | cytosol | - | AKR1B1 or AKR1B10 | -
(reversible) (No1) | 1.9425e-06 prot_P15121 [extracellular] + pmet_HMR_4316_REV [cytosol] -> D-glucitol [cytosol] + NADP+ [cytosol] | several | - | AKR1B1 | -
(arm) | ATP + D-glucitol -> pmet_HMR_4317 | cytosol | - | FAM20B or FN3KRP or NOL9 or FN3K or FGGY | -
(No1) | pmet_HMR_4317 [cytosol] + 7.7809e-07 prot_O75063 [extracellular] -> ADP [cytosol] + H+ [cytosol] + sorbitol-3-phosphate [cytosol] | several | - | FAM20B | -
(No2) | pmet_HMR_4317 [cytosol] + 7.7809e-07 prot_Q9HA64 [extracellular] -> ADP [cytosol] + H+ [cytosol] + sorbitol-3-phosphate [cytosol] | several | - | FN3KRP | -
(No3) | pmet_HMR_4317 [cytosol] + 7.7809e-07 prot_Q5SY16 [extracellular] -> ADP [cytosol] + H+ [cytosol] + sorbitol-3-phosphate [cytosol] | several | - | NOL9 | -
(No4) | pmet_HMR_4317 [cytosol] + 7.7809e-07 prot_Q9H479 [extracellular] -> ADP [cytosol] + H+ [cytosol] + sorbitol-3-phosphate [cytosol] | several | - | FN3K | -
(No5) | pmet_HMR_4317 [cytosol] + 7.7809e-07 prot_Q96C11 [extracellular] -> ADP [cytosol] + H+ [cytosol] + sorbitol-3-phosphate [cytosol] | several | - | FGGY | -
(reversible) (No2) | 1.5518e-06 prot_O60218 [extracellular] + pmet_HMR_4316_REV [cytosol] -> D-glucitol [cytosol] + NADP+ [cytosol] | several | - | AKR1B10 | -
(No2) | 1.1067e-06 prot_O60218 [extracellular] + pmet_HMR_4316 [cytosol] -> glucose [cytosol] + H+ [cytosol] + NADPH [cytosol] | several | - | AKR1B10 | -